Lipopolysaccharide biosynthesis in Bacteroides fragilis 638R
Subsystem of Bacteroides fragilis 638R (cgj-tang/MAMBO_MCMC_run), a genome-scale metabolic model of Bacteroides fragilis 638R. It holds 4 reactions and 6 genes.
The model file names no subsystems; reactions are grouped by the subsystem or pathway that their identifiers have in BiGG, VMH, KEGG or MetaCyc, so a group may be only a fragment of its pathway.

reaction | equation | compartment | EC | gene rule | PMID
3-deoxy-D-manno-octulosonic acid transferase | CMP-3-deoxy-D-manno-octulosonate + KDO-lipid IV(A) <=> CMP + H+ + KDO(2)-lipid IV(A) | cytosol | 2.4.99.13 | - | -
3-deoxy-D-manno-octulosonic-acid 8-phosphate synthease, reversible | D-Arabinose 5-phosphate + H2O + Phosphoenolpyruvate <=> 3-Deoxy-D-manno-octulosonate 8-phosphate + phosphate | cytosol | 2.5.1.55 | 862962.26.peg.1018 [g389] | -
sedoheptulose 7-phosphate isomerase (reversible) | Sedoheptulose 7-phosphate <=> D-Glycero-D-manno-heptose 7-phosphate | cytosol | 5.3.1.- | 862962.26.peg.1456 [g584] | -
dTDP-4-dehydrorhamnose reductase, reversible | dTDP-4-dehydro-6-deoxy-L-mannose(2-) + H+ + NADPH <=> dTDP-L-rhamnose + NADP+ | cytosol | 1.1.1.133 | 862962.26.peg.1901 [g610] or 862962.26.peg.2353 [g611] or 862962.26.peg.3909 [g612] or 862962.26.peg.1326 [g613] | -

Genes: 862962.26.peg.1018, 862962.26.peg.1456, 862962.26.peg.1901, 862962.26.peg.2353, 862962.26.peg.3909, 862962.26.peg.1326